160490.10 (emmamglass/PATHGENN): Streptomycin biosynthesis
Organism: Streptococcus pyogenes M1 GAS
7 reactions and 11 genes.
The model file names no subsystems; reactions are grouped by the subsystem or pathway that their identifiers have in BiGG, VMH, KEGG or MetaCyc, so a group may be only a fragment of its pathway.
Identifiers like ljo:LJ_0195 are KEGG genes, often of other species, which seem to stand in for this genome's matching genes.

- D-Glucose + ATP <-> D-glucose-6-phosphate + ADP + H+ in the cytosol. Hexokinase (EC 2.7.1.1, 2.7.1.2), encoded by ljo:LJ_0195 or fmo:C4N19_01680 or pnr:AT302_01195 or spy:SPy_1529 or myl:C3E77_01360.
- Inositol 3-phosphate + H2O -> Phosphate + L-Inositol in the cytosol. Myo-Inositol-1(Or 4)-Monophosphatase (EC 3.1.3.25), encoded by spy:SPy_1247.
- L-Inositol + NAD <-> 2-Inosose + NADH + H+ in the cytosol. myo-Inositol:NAD+ 2-oxidoreductase (EC 1.1.1.18), encoded by mauu:NCTC10437_03750.
- Glucose-1-phosphate + TTP <-> PPi + dTDPglucose in the cytosol. Dttp:Alpha-D-Glucose-1-Phosphate Thymidylyltransferase (EC 2.7.7.24), encoded by spy:SPy_0933.
- dTDPglucose -> H2O + dTDP-4-oxo-6-deoxy-D-glucose in the cytosol. Dtdp-Glucose 4,6-Dehydratase (EC 4.2.1.46), encoded by spy:SPy_0936.
- dTDP-4-oxo-6-deoxy-D-glucose <-> dTDP-4-oxo-L-rhamnose in the cytosol. dTDP-4-dehydro-6-deoxy-D-glucose 3,5-epimerase (EC 5.1.3.13), encoded by spy:SPy_0935.
- NADPH + H+ + dTDP-4-oxo-L-rhamnose <-> dTDP-rhamnose + NADP in the cytosol. Dtdp-4-Dehydrorhamnose Reductase (EC 1.1.1.133), encoded by spy:SPy_0784.

Genes: ljo:LJ_0195, fmo:C4N19_01680, pnr:AT302_01195, spy:SPy_1529, myl:C3E77_01360, spy:SPy_0935, mauu:NCTC10437_03750, spy:SPy_1247, spy:SPy_0784, spy:SPy_0936, spy:SPy_0933